Microbial metabolism in diverse environments - Salvia splendens (scarlet sage) (part 2 of 2)
KEGG pathway sspl01120
Organism: Salvia splendens (scarlet sage) (Eukaryotes > Plants > Eudicots > Mint family)
Derived from the reference map by orthology, which does not show that the pathway is active here.

## Further reactions
Hydroxymethylbilane <=> Uroporphyrinogen III. Hydroxymethylbilane <=> Uroporphyrinogen III + H2O (R03165, EC 4.2.1.75). Catalysed by uroporphyrinogen-III synthase: 121792131, 121792709.
Uroporphyrinogen III <=> Precorrin 2. 2 S-Adenosyl-L-methionine + Uroporphyrinogen III <=> 2 S-Adenosyl-L-homocysteine + Precorrin 2 (R03194, EC 2.1.1.107). Catalysed by uroporphyrin-III C-methyltransferase: 121762525, 121765870.
Isocitrate <=> Glyoxylate. Isocitrate <=> Succinate + Glyoxylate (R00479, EC 4.1.3.1). Catalysed by isocitrate/methylisocitrate lyase: 121754167, 121758237, 121810909.
Isocitrate <=> 2-Oxoglutarate. Isocitrate + NAD+ <=> 2-Oxoglutarate + CO2 + NADH + H+ (R00709, EC 1.1.1.41). Catalysed by isocitrate dehydrogenase (NAD+): 121747099, 121748445, 121748542, 121752154, 121762373, 121762622, 121765549, 121787610, 121787635.
3-Phospho-D-glycerate <=> 3-Phosphonooxypyruvate. 3-Phospho-D-glycerate + NAD+ <=> 3-Phosphonooxypyruvate + NADH + H+ (R01513, EC 1.1.1.95). Catalysed by D-3-phosphoglycerate dehydrogenase / 2-oxoglutarate reductase: 121753619, 121758546, 121769264, 121772217, 121782285, 121794123, 121798960, 121804842.
D-Glyceraldehyde 3-phosphate <=> 3-Phospho-D-glycerate. D-Glyceraldehyde 3-phosphate + NADP+ + H2O <=> 3-Phospho-D-glycerate + NADPH + H+ (R01058, EC 1.2.1.9). Catalysed by glyceraldehyde-3-phosphate dehydrogenase (NADP+): 121797352, 121801571.
D-Fructose 6-phosphate <=> D-Fructose 1,6-bisphosphate. Diphosphate + D-Fructose 6-phosphate <=> Orthophosphate + D-Fructose 1,6-bisphosphate (R00764, EC 2.7.1.90). Catalysed by diphosphate-dependent phosphofructokinase: 121747770, 121759680, 121773239, 121775866, 121804526, 121809953.
D-Ribose 5-phosphate <=> 5-Phospho-alpha-D-ribose 1-diphosphate. ATP + D-Ribose 5-phosphate <=> AMP + 5-Phospho-alpha-D-ribose 1-diphosphate (R01049, EC 2.7.6.1). Catalysed by ribose-phosphate pyrophosphokinase: 121755068, 121759741, 121767240, 121772151, 121773914, 121775869, 121789611, 121805523.
L-Pipecolate <=> (S)-2,3,4,5-Tetrahydropyridine-2-carboxylate. L-Pipecolate + Oxygen <=> (S)-2,3,4,5-Tetrahydropyridine-2-carboxylate + Hydrogen peroxide (R02204, EC 1.5.3.7). Catalysed by sarcosine oxidase / L-pipecolate oxidase: 121751991, 121784701.
L-2-Aminoadipate 6-semialdehyde <=> L-2-Aminoadipate. L-2-Aminoadipate 6-semialdehyde + NAD+ + H2O <=> L-2-Aminoadipate + NADH + H+ (R03102, EC 1.2.1.31). Catalysed by aldehyde dehydrogenase family 7 member A1: 121769176, 121772143, 121789974, 121797122, 121801193.
L-2-Aminoadipate 6-semialdehyde <=> L-2-Aminoadipate. L-2-Aminoadipate 6-semialdehyde + NADP+ + H2O <=> L-2-Aminoadipate + NADPH + H+ (R03103, EC 1.2.1.31). Catalysed by aldehyde dehydrogenase family 7 member A1: 121769176, 121772143, 121789974, 121797122, 121801193.
L-Serine <=> O-Acetyl-L-serine. L-Serine + Acetyl-CoA <=> O-Acetyl-L-serine + CoA (R00586, EC 2.3.1.30). Catalysed by serine O-acetyltransferase: 121756360, 121759324, 121773407, 121785770, 121790745, 121796286, 121800058, 121804641, 121808280.
Hydrogen sulfide + O-Acetyl-L-serine <=> Acetate + L-Cysteine. O-Acetyl-L-serine + Hydrogen sulfide <=> L-Cysteine + Acetate (R00897, EC 2.5.1.47). Catalysed by cysteine synthase: 121756353, 121759473, 121775211, 121777331, 121783916, 121790104, 121805422, 121808716, 121809370, 121809637; L-3-cyanoalanine synthase/ cysteine synthase: CYSC1 (121795227), 121798141.
L-Serine <=> 5,10-Methylenetetrahydromethanopterin. L-Serine + 5,6,7,8-Tetrahydromethanopterin <=> 5,10-Methylenetetrahydromethanopterin + Glycine + H2O (R09099, EC 2.1.2.1). Catalysed by glycine hydroxymethyltransferase: 121742066, 121745007, 121751989, 121753867, 121773290, 121777700, 121779867, 121782507, 121784750, 121792776, 121796104, 121799846, 121802117, 121808023.
2-Phospho-D-glycerate <=> 3-Phospho-D-glycerate (R01518, EC 5.4.2.11, 5.4.2.12). Catalysed by 2,3-bisphosphoglycerate-dependent phosphoglycerate mutase: 121773223, 121773999, 121775929, 121777333, 121804501, 121809809; 2,3-bisphosphoglycerate-independent phosphoglycerate mutase: 121745639, 121785215, 121787211; 2,3-bisphosphoglycerate-dependent phosphoglycerate mutase: 121769726.
alpha-D-Glucose 6-phosphate <=> beta-D-Fructose 6-phosphate (R02740, EC 5.3.1.9). Catalysed by glucose-6-phosphate isomerase: 121753294, 121764688, 121769022, 121772540, 121792727.
Homogentisate <=> 4-Maleylacetoacetate. Homogentisate + Oxygen <=> 4-Maleylacetoacetate (R02519, EC 1.13.11.5). Catalysed by homogentisate 1,2-dioxygenase: 121768464, 121769793.
4-Maleylacetoacetate <=> 4-Fumarylacetoacetate (R03181, EC 5.2.1.2). Catalysed by maleylacetoacetate isomerase: 121760359, 121762228, 121765887, 121773685, 121777316.
3-Fumarylpyruvate <=> Fumarate + Pyruvate. 3-Fumarylpyruvate + H2O <=> Fumarate + Pyruvate (R01085, EC 3.7.1.5). Catalysed by acylpyruvate hydrolase: 121768794, 121772486.
Formate <=> CO2. Formate + NAD+ <=> H+ + CO2 + NADH (R00519, EC 1.17.1.9). Catalysed by formate dehydrogenase: 121775038, 121776036, 121791490.
S-(Hydroxymethyl)glutathione <=> S-Formylglutathione. S-(Hydroxymethyl)glutathione + NAD+ <=> S-Formylglutathione + NADH + H+ (R06983, EC 1.1.1.284). Catalysed by S-(hydroxymethyl)glutathione dehydrogenase / alcohol dehydrogenase: 121752836, 121759132, 121762742, 121765085, 121780543, 121792682, 121793313, 121793395, 121793403, 121793419.
S-Formylglutathione <=> Formate. S-Formylglutathione + H2O <=> Formate + Glutathione (R00527, EC 3.1.2.12). Catalysed by S-formylglutathione hydrolase: 121796639, 121798762.
D-Gluconic acid <=> 6-Phospho-D-gluconate. ATP + D-Gluconic acid <=> ADP + 6-Phospho-D-gluconate (R01737, EC 2.7.1.12). Catalysed by gluconokinase: 121794479.
L-Aspartate 4-semialdehyde <=> (2S,4S)-4-Hydroxy-2,3,4,5-tetrahydrodipicolinate. L-Aspartate 4-semialdehyde + Pyruvate <=> (2S,4S)-4-Hydroxy-2,3,4,5-tetrahydrodipicolinate + H2O (R10147, EC 4.3.3.7). Catalysed by 4-hydroxy-tetrahydrodipicolinate synthase: 121741944, 121743311, 121746401, 121788106, 121789012.
Xanthine <=> Urate. Xanthine + NAD+ + H2O <=> Urate + NADH + H+ (R02103, EC 1.17.1.4). Catalysed by xanthine dehydrogenase/oxidase: 121753030, 121792706.
Urate <=> 5-Hydroxyisourate. Urate + Oxygen + H2O <=> 5-Hydroxyisourate + Hydrogen peroxide (R02106, EC 1.7.3.3). Catalysed by urate oxidase: 121749463, 121792365.
(S)-Allantoin <=> Allantoate. (S)-Allantoin + H2O <=> Allantoate (R02425, EC 3.5.2.5). Catalysed by allantoinase: 121785488, 121785796.
Urea <=> HCO3- + Ammonia. Urea + 2 H2O <=> HCO3- + 2 Ammonia (R13420, EC 3.5.1.5). Catalysed by urease: 121798652.
Ammonia <=> L-Glutamine. ATP + L-Glutamate + Ammonia <=> ADP + Orthophosphate + L-Glutamine (R00253, EC 6.3.1.2). Catalysed by glutamine synthetase: 121741846, 121772742, 121775035, 121777473, 121783466, 121785013, 121787306, 121805477, 121808367, 121809870.
(S)-Ureidoglycolate <=> Ammonia + CO2. (S)-Ureidoglycolate + H2O <=> Glyoxylate + 2 Ammonia + CO2 (R00469, EC 3.5.1.116). Catalysed by ureidoglycolate amidohydrolase: UAH (121777564).
Allantoate <=> (S)-Ureidoglycine. Allantoate + H2O <=> (S)-Ureidoglycine + Ammonia + CO2 (R02423, EC 3.5.3.9). Catalysed by allantoate deiminase: 121768655, 121771044, 121776001.
(S)-Ureidoglycine <=> (S)-Ureidoglycolate. (S)-Ureidoglycine + H2O <=> (S)-Ureidoglycolate + Ammonia (R05554, EC 3.5.3.26). Catalysed by (S)-ureidoglycine aminohydrolase: 121753531, 121758529.
1,3,7-Trimethyluric acid <=> 3,6,8-Trimethylallantoin. 1,3,7-Trimethyluric acid + Oxygen + 2 H2O <=> 3,6,8-Trimethylallantoin + CO2 + Hydrogen peroxide (R07981, EC 1.7.3.3). Catalysed by urate oxidase: 121749463, 121792365.
Acrylic acid <=> Acrylamide. Acrylic acid + Ammonia <=> Acrylamide + H2O (R05551, EC 3.5.1.4). Catalysed by amidase: 121746516, 121765583.
Sulfate <=> Adenylyl sulfate. ADP + Sulfate <=> Orthophosphate + Adenylyl sulfate (R00530, EC 2.7.7.5). Catalysed by sulfate adenylyltransferase (ADP) / adenylylsulfatase: 121744153, 121757493.
3'-Phosphoadenylyl sulfate <=> Adenylyl sulfate. 3'-Phosphoadenylyl sulfate + H2O <=> Adenylyl sulfate + Orthophosphate (R00508, EC 3.1.3.7). Catalysed by 3'(2'), 5'-bisphosphate nucleotidase: 121773513, 121775318, 121776292, 121777186, 121788621, 121804540, 121808735; 3'(2'), 5'-bisphosphate nucleotidase / inositol polyphosphate 1-phosphatase: 121768751, 121772384.
Sulfite <=> Sulfate. Sulfite + Oxygen + H2O <=> Sulfate + Hydrogen peroxide (R00533, EC 1.8.3.1). Catalysed by sulfite oxidase: 121748728, 121750923, 121762147, 121764073.
Sulfite <=> Adenylyl sulfate. AMP + Sulfite + Glutathione disulfide <=> Adenylyl sulfate + 2 Glutathione (R05717, EC 1.8.4.9). Catalysed by adenylyl-sulfate reductase (glutathione): 121745534, 121775254, 121783581, 121787533, 121808601.
O-Succinyl-L-homoserine + Hydrogen sulfide <=> L-Homocysteine + Succinate (R01288, EC 2.5.1.48). Catalysed by cystathionine gamma-synthase: 121769486, 121769894.
S-Sulfanylglutathione <=> Sulfite. S-Sulfanylglutathione + Oxygen + H2O <=> Glutathione + Sulfite (R08678, EC 1.13.11.18). Catalysed by sulfur dioxygenase: 121769448, 121772545.
Methanethiol <=> Hydrogen sulfide. Methanethiol + Oxygen + H2O <=> Hydrogen sulfide + Formaldehyde + Hydrogen peroxide (R01851, EC 1.8.3.4). Catalysed by methanethiol oxidase: 121773728, 121776221, 121802414, 121809305.
Thiosulfate <=> Sulfite. Thiosulfate + Cyanide ion <=> Sulfite + Thiocyanate (R01931, EC 2.8.1.1). Catalysed by thiosulfate/3-mercaptopyruvate sulfurtransferase: 121753918, 121758449, 121804652, 121806483.
D-Glucose 1-phosphate <=> UDP-glucose. UTP + D-Glucose 1-phosphate <=> Diphosphate + UDP-glucose (R00289, EC 2.7.7.64, 2.7.7.9). Catalysed by UTP--glucose-1-phosphate uridylyltransferase: 121765520, 121775571, 121777725, 121783173, 121785933; UDP-sugar pyrophosphorylase: 121783004, 121785967, 121810605.
UDP-glucose <=> UDP-glucuronate. UDP-glucose + H2O + 2 NAD+ <=> UDP-glucuronate + 2 NADH + 2 H+ (R00286, EC 1.1.1.22). Catalysed by UDPglucose 6-dehydrogenase: 121741842, 121745188, 121754923, 121762563, 121765233, 121768604, 121771699, 121787613.
O-Phospho-L-serine <=> L-Serine. O-Phospho-L-serine + H2O <=> L-Serine + Orthophosphate (R00582, EC 3.1.3.3). Catalysed by phosphoserine phosphatase: 121778159, 121783089.
Ethanol <=> Acetaldehyde. Ethanol + NADP+ <=> Acetaldehyde + NADPH + H+ (R00746, EC 1.1.1.2). Catalysed by alcohol dehydrogenase (NADP+): 121761172, 121761186, 121764871, 121792117, 121796850.
Ethanol <=> Acetaldehyde. Ethanol + NAD+ <=> Acetaldehyde + NADH + H+ (R00754, EC 1.1.1.1). Catalysed by alcohol dehydrogenase: 121755631, 121759310, 121766618, 121784688; S-(hydroxymethyl)glutathione dehydrogenase / alcohol dehydrogenase: 121752836, 121759132, 121762742, 121765085, 121780543, 121792682, 121793313, 121793395, 121793403, 121793419; alcohol dehydrogenase class-P: 121785827, 121804377, 121805478.
D-Fructose 1-phosphate <=> Glycerone phosphate. D-Fructose 1-phosphate <=> Glycerone phosphate + D-Glyceraldehyde (R02568, EC 4.1.2.13). Catalysed by fructose-bisphosphate aldolase, class I: 121747935, 121748561, 121751353, 121756025, 121756361, 121758701, 121762625, 121763913, 121767195, 121771570, 121780044, 121782961, 121786309, 121792180, 121795498, 121799054.
alpha-D-Glucose <=> beta-D-Glucose (R01602, EC 5.1.3.3). Catalysed by aldose 1-epimerase: 121749538, 121753122, 121761033, 121768119, 121771355, 121805238.
beta-D-Glucose <=> beta-D-Glucose 6-phosphate. ATP + beta-D-Glucose <=> ADP + beta-D-Glucose 6-phosphate (R01600, EC 2.7.1.1). Catalysed by hexokinase: 121747304, 121750422, HKL3 (121768042), 121770494, 121778386, 121780758, 121782174, 121782175, 121789232, 121796325, 121800083, 121811035.
alpha-D-Glucose <=> alpha-D-Glucose 6-phosphate. ATP + alpha-D-Glucose <=> ADP + alpha-D-Glucose 6-phosphate (R01786, EC 2.7.1.1). Catalysed by hexokinase: 121747304, 121750422, HKL3, 121770494, 121778386, 121780758, 121782174, 121782175, 121789232, 121796325, 121800083, 121811035.
D-Glucose 1-phosphate <=> alpha-D-Glucose 6-phosphate (R00959, EC 5.4.2.2). Catalysed by phosphoglucomutase: 121756250, 121759552, 121768524, 121772205, 121790526, 121794700, 121798764, 121802039, 121807763.
Benzoyl phosphate <=> Benzoate. Benzoyl phosphate + H2O <=> Benzoate + Orthophosphate (R01421, EC 3.6.1.7). Catalysed by acylphosphatase: 121786212.
D-Glucuronate <=> D-Glucuronate 1-phosphate. ATP + D-Glucuronate <=> ADP + D-Glucuronate 1-phosphate (R01476, EC 2.7.1.43). Catalysed by glucuronokinase: 121749043, 121750932.
D-Glucuronate 1-phosphate <=> UDP-glucuronate. UTP + D-Glucuronate 1-phosphate <=> Diphosphate + UDP-glucuronate (R01381, EC 2.7.7.64). Catalysed by UDP-sugar pyrophosphorylase: 121783004, 121785967, 121810605.
Pyridoxine <=> Pyridoxal. Pyridoxine + NADP+ <=> Pyridoxal + NADPH + H+ (R01708, EC 1.1.1.65). Catalysed by pyridoxine 4-dehydrogenase: 121782001.
Pyridoxamine <=> Pyridoxal. Pyridoxamine + H2O + Oxygen <=> Pyridoxal + Ammonia + Hydrogen peroxide (R01710, EC 1.4.3.5). Catalysed by pyridoxamine 5'-phosphate oxidase: 121761123, 121765268; pyridoxal 5'-phosphate synthase / NAD(P)H-hydrate epimerase: 121762520, 121763886, 121787446, 121787532.
Pyridoxine <=> Pyridoxal. Pyridoxine + Oxygen <=> Pyridoxal + Hydrogen peroxide (R01711, EC 1.4.3.5). Catalysed by pyridoxamine 5'-phosphate oxidase: 121761123, 121765268; pyridoxal 5'-phosphate synthase / NAD(P)H-hydrate epimerase: 121762520, 121763886, 121787446, 121787532.
L-Homoserine <=> O-Phospho-L-homoserine. ATP + L-Homoserine <=> ADP + O-Phospho-L-homoserine (R01771, EC 2.7.1.39). Catalysed by homoserine kinase: 121750529, 121805236, 121809753.
O-Phospho-L-homoserine <=> L-Threonine. O-Phospho-L-homoserine + H2O <=> L-Threonine + Orthophosphate (R01466, EC 4.2.3.1). Catalysed by threonine synthase: 121766412, 121771764, 121794189, 121801196.
L-Threonine <=> Glycine. L-Threonine <=> Glycine + Acetaldehyde (R00751, EC 4.1.2.48). Catalysed by threonine aldolase: 121795300, 121798853.
L-Homoserine <=> L-Aspartate 4-semialdehyde. L-Homoserine + NAD+ <=> L-Aspartate 4-semialdehyde + NADH + H+ (R01773, EC 1.1.1.3). Catalysed by bifunctional aspartokinase / homoserine dehydrogenase 1: 121779889, 121781858, 121782254, 121806498.
L-Homoserine <=> L-Aspartate 4-semialdehyde. L-Homoserine + NADP+ <=> L-Aspartate 4-semialdehyde + NADPH + H+ (R01775, EC 1.1.1.3). Catalysed by bifunctional aspartokinase / homoserine dehydrogenase 1: 121779889, 121781858, 121782254, 121806498.
Pectin <=> Pectate. Pectin + n H2O <=> n Methanol + Pectate (R02362, EC 3.1.1.11). Catalysed by pectinesterase: 121740946, 121743169, 121743656, 121745719, 121746632, 121746689, 121747050, 121748871, 121750364, 121750527, 121750655, 121751108, 121752425, 121756362, 121757523, 121757530, 121759058, 121760785, 121764918, 121764927, 121767782, 121768449, 121769105, 121770113, 121770247, 121770453, 121770753, 121771077, 121771111, 121771273, 121771908, 121772104, 121772571, 121772599, 121772633, 121774399, 121776523, 121778400, 121778401, 121781770, 121782474, 121783892, 121784360, 121784494, 121785299, 121785301, 121786532, 121786811, 121787049, 121787839, 121789404, 121790156, 121791597, 121793979, 121794133, 121796894, 121797713, 121798834, 121799552, 121799601, 121800218, 121800580, 121800996, 121800998, 121800999, 121801000, 121801002, 121801128, 121803943, 121804002, 121804006, 121804152, 121804563, 121804851, 121806343, 121809265, 121810494, 121810495.
Pectate <=> Digalacturonate. Pectate + H2O <=> Digalacturonate + Pectate (R02360, EC 3.2.1.15). Catalysed by polygalacturonase: 121741214, 121745802, 121748437, 121749275, 121752163, 121752502, 121752851, 121754068, 121754626, 121758154, 121760829, 121764409, 121764410, 121768003, 121771080, 121776821, 121778972, 121782697, 121793839, 121796608, 121796609, 121798508, 121799440, 121802682, 121803140, 121804269, 121807348, 121809178, 121810458.
Digalacturonate <=> D-Galacturonate. Digalacturonate + H2O <=> 2 D-Galacturonate (R07413, EC 3.2.1.67). Catalysed by galacturan 1,4-alpha-galacturonidase: 121741468, 121741936, 121744056, 121745377, 121746116, 121746127, 121747591, 121749064, 121751394, 121751737, 121752557, 121755077, 121758261, 121758284, 121758288, 121758374, 121758695, 121758696, 121760377, 121760378, 121764051, 121764052, 121764054, 121764972, 121764978, 121767783, 121774958, 121776959, 121790453, 121791096, 121791098, 121794037, 121801107, 121803775, 121810813.
Pectate <=> 4-(4-Deoxy-alpha-D-gluc-4-enuronosyl)-D-galacturonate. Pectate <=> 4-(4-Deoxy-alpha-D-gluc-4-enuronosyl)-D-galacturonate + Pectate (R02361, EC 4.2.2.2). Catalysed by pectate lyase: 121746639, 121747463, 121750920, 121751279, 121753974, 121759518, 121760042, 121760434, 121763407, 121765287, 121765897, 121766606, 121767814, 121767992, 121771065, 121772533, 121772603, 121775224, 121777436, 121779640, 121782220, 121783493, 121783835, 121786267, 121789692, 121791980, 121792205, 121792678, 121794518, 121794805, 121796016, 121798164, 121798670, 121798755, 121798979, 121799721, 121802430, 121802621, 121802685, 121807176, 121807303, 121808512.
(S)-Lactate <=> Pyruvate. (S)-Lactate + NAD+ <=> Pyruvate + NADH + H+ (R00703, EC 1.1.1.27). Catalysed by L-lactate dehydrogenase: 121795675, 121799317.
6-Hydroxyhexanoic acid <=> Adipate semialdehyde. 6-Hydroxyhexanoic acid + NADP+ <=> Adipate semialdehyde + NADPH + H+ (R05231, EC 1.1.1.2). Catalysed by alcohol dehydrogenase (NADP+): 121761172, 121761186, 121764871, 121792117, 121796850.
LL-2,6-Diaminoheptanedioate <=> meso-2,6-Diaminoheptanedioate (R02735, EC 5.1.1.7). Catalysed by diaminopimelate epimerase: 121749662, 121787390, 121792890, 121801643.
meso-2,6-Diaminoheptanedioate <=> L-Lysine. meso-2,6-Diaminoheptanedioate <=> L-Lysine + CO2 (R00451, EC 4.1.1.20). Catalysed by diaminopimelate decarboxylase: 121742076, 121745157, 121787959.
3-Hydroxy-3-(4-methylpent-3-en-1-yl)glutaryl-CoA <=> 7-Methyl-3-oxo-6-octenoyl-CoA. 3-Hydroxy-3-(4-methylpent-3-en-1-yl)glutaryl-CoA <=> 7-Methyl-3-oxo-6-octenoyl-CoA + Acetate (R08090, EC 4.1.3.4). Catalysed by hydroxymethylglutaryl-CoA lyase: 121748020, 121751874, 121805538, 121806370.
(2E)-5-Methylhexa-2,4-dienoyl-CoA <=> 3-Hydroxy-5-methylhex-4-enoyl-CoA. (2E)-5-Methylhexa-2,4-dienoyl-CoA + H2O <=> 3-Hydroxy-5-methylhex-4-enoyl-CoA (R08093, EC 4.2.1.17). Catalysed by enoyl-CoA hydratase: 121796060, 121801444.
O-Phospho-L-serine <=> 3-Phosphonooxypyruvate. O-Phospho-L-serine + 2-Oxoglutarate <=> 3-Phosphonooxypyruvate + L-Glutamate (R04173, EC 2.6.1.52). Catalysed by phosphoserine aminotransferase: 121774905, 121777016, 121788396.
2,3,4,5-Tetrahydrodipicolinate <=> (2S,4S)-4-Hydroxy-2,3,4,5-tetrahydrodipicolinate. 2,3,4,5-Tetrahydrodipicolinate + NAD+ + H2O <=> (2S,4S)-4-Hydroxy-2,3,4,5-tetrahydrodipicolinate + NADH + H+ (R04198, EC 1.17.1.8). Catalysed by 4-hydroxy-tetrahydrodipicolinate reductase: 121742519, 121745349, 121773520, 121775827, 121790186.
2,3,4,5-Tetrahydrodipicolinate <=> (2S,4S)-4-Hydroxy-2,3,4,5-tetrahydrodipicolinate. 2,3,4,5-Tetrahydrodipicolinate + NADP+ + H2O <=> (2S,4S)-4-Hydroxy-2,3,4,5-tetrahydrodipicolinate + NADPH + H+ (R04199, EC 1.17.1.8). Catalysed by 4-hydroxy-tetrahydrodipicolinate reductase: 121742519, 121745349, 121773520, 121775827, 121790186.
Protoanemonin <=> cis-Acetylacrylate. Protoanemonin + H2O <=> cis-Acetylacrylate (R05510, EC 3.1.1.45). Catalysed by carboxymethylenebutenolidase: 121743722, 121755181, 121805799, 121809334.
cis-4-Carboxymethylenebut-2-en-4-olide <=> 2-Maleylacetate. cis-4-Carboxymethylenebut-2-en-4-olide + H2O <=> 2-Maleylacetate (R03893, EC 3.1.1.45). Catalysed by carboxymethylenebutenolidase: 121743722, 121755181, 121805799, 121809334.
Chloroacetaldehyde <=> Chloroacetic acid. Chloroacetaldehyde + NAD+ + H2O <=> Chloroacetic acid + NADH + H+ (R05286, EC 1.2.1.3). Catalysed by aldehyde dehydrogenase (NAD+): 121748310, 121755808, 121756856, 121758725, 121762588, 121767169, 121769907, 121774679, 121777234, 121781063, 121786119, 121787403, 121801245, 121801869, 121811165.
trans-3-Chloro-2-propene-1-ol <=> trans-3-Chloroallyl aldehyde. trans-3-Chloro-2-propene-1-ol + NAD+ <=> trans-3-Chloroallyl aldehyde + NADH + H+ (R05233, EC 1.1.1.1). Catalysed by alcohol dehydrogenase: 121755631, 121759310, 121766618, 121784688; S-(hydroxymethyl)glutathione dehydrogenase / alcohol dehydrogenase: 121752836, 121759132, 121762742, 121765085, 121780543, 121792682, 121793313, 121793395, 121793403, 121793419.
trans-3-Chloroallyl aldehyde <=> trans-3-Chloroacrylic acid. trans-3-Chloroallyl aldehyde + H2O <=> trans-3-Chloroacrylic acid + 2 H+ (R05237, EC 1.2.1.3). Catalysed by aldehyde dehydrogenase (NAD+): 121748310, 121755808, 121756856, 121758725, 121762588, 121767169, 121769907, 121774679, 121777234, 121781063, 121786119, 121787403, 121801245, 121801869, 121811165.
cis-3-Chloro-2-propene-1-ol <=> cis-3-Chloroallyl aldehyde. cis-3-Chloro-2-propene-1-ol + NAD+ <=> cis-3-Chloroallyl aldehyde + NADH + H+ (R05234, EC 1.1.1.1). Catalysed by alcohol dehydrogenase: 121755631, 121759310, 121766618, 121784688; S-(hydroxymethyl)glutathione dehydrogenase / alcohol dehydrogenase: 121752836, 121759132, 121762742, 121765085, 121780543, 121792682, 121793313, 121793395, 121793403, 121793419.
cis-3-Chloroallyl aldehyde <=> cis-3-Chloroacrylic acid. cis-3-Chloroallyl aldehyde + H2O <=> cis-3-Chloroacrylic acid + 2 H+ (R05238, EC 1.2.1.3). Catalysed by aldehyde dehydrogenase (NAD+): 121748310, 121755808, 121756856, 121758725, 121762588, 121767169, 121769907, 121774679, 121777234, 121781063, 121786119, 121787403, 121801245, 121801869, 121811165.
cis-2-Chloro-4-carboxymethylenebut-2-en-1,4-olide <=> 2-Chloromaleylacetate. cis-2-Chloro-4-carboxymethylenebut-2-en-1,4-olide + H2O <=> 2-Chloromaleylacetate (R05511, EC 3.1.1.45). Catalysed by carboxymethylenebutenolidase: 121743722, 121755181, 121805799, 121809334.
trans-4-Carboxymethylenebut-2-en-4-olide <=> 2-Maleylacetate. trans-4-Carboxymethylenebut-2-en-4-olide + H2O <=> 2-Maleylacetate (R06838, EC 3.1.1.45). Catalysed by carboxymethylenebutenolidase: 121743722, 121755181, 121805799, 121809334.
2,5-Dichloro-carboxymethylenebut-2-en-4-olide <=> 2,5-Dichloro-4-oxohex-2-enedioate. 2,5-Dichloro-carboxymethylenebut-2-en-4-olide + H2O <=> 2,5-Dichloro-4-oxohex-2-enedioate (R06835, EC 3.1.1.45). Catalysed by carboxymethylenebutenolidase: 121743722, 121755181, 121805799, 121809334.
1-Hydroxymethylnaphthalene <=> 1-Naphthaldehyde. 1-Hydroxymethylnaphthalene + NAD+ <=> 1-Naphthaldehyde + NADH + H+ (R06917, EC 1.1.1.1). Catalysed by alcohol dehydrogenase: 121755631, 121759310, 121766618, 121784688; S-(hydroxymethyl)glutathione dehydrogenase / alcohol dehydrogenase: 121752836, 121759132, 121762742, 121765085, 121780543, 121792682, 121793313, 121793395, 121793403, 121793419.
(2-Naphthyl)methanol <=> 2-Naphthaldehyde. (2-Naphthyl)methanol + NAD+ <=> 2-Naphthaldehyde + NADH + H+ (R06927, EC 1.1.1.1). Catalysed by alcohol dehydrogenase: 121755631, 121759310, 121766618, 121784688; S-(hydroxymethyl)glutathione dehydrogenase / alcohol dehydrogenase: 121752836, 121759132, 121762742, 121765085, 121780543, 121792682, 121793313, 121793395, 121793403, 121793419.
2-Phenylacetamide <=> Phenylacetic acid. 2-Phenylacetamide + H2O <=> Phenylacetic acid + Ammonia (R02540, EC 3.5.1.4). Catalysed by amidase: 121746516, 121765583.
Benzamide <=> Benzoate. Benzamide + H2O <=> Benzoate + Ammonia (R05590, EC 3.5.1.4). Catalysed by amidase: 121746516, 121765583.
5-Fluoromuconolactone <=> 2-Maleylacetate. 5-Fluoromuconolactone + H2O <=> 2-Maleylacetate + Hydrofluoric acid (R08120, EC 3.1.1.45). Catalysed by carboxymethylenebutenolidase: 121743722, 121755181, 121805799, 121809334.
4-Fluoromuconolactone <=> 2-Maleylacetate. 4-Fluoromuconolactone + H2O <=> 2-Maleylacetate + Hydrofluoric acid (R08121, EC 3.1.1.45). Catalysed by carboxymethylenebutenolidase: 121743722, 121755181, 121805799, 121809334.
2,3,5-Trichlorodienelactone <=> 2,3,5-Trichloromaleylacetate. 2,3,5-Trichlorodienelactone + H2O <=> 2,3,5-Trichloromaleylacetate (R09136, EC 3.1.1.45). Catalysed by carboxymethylenebutenolidase: 121743722, 121755181, 121805799, 121809334.
3-Chloro-2-methyldienelactone <=> 3-Chloro-2-methylmaleylacetate. 3-Chloro-2-methyldienelactone + H2O <=> 3-Chloro-2-methylmaleylacetate (R09220, EC 3.1.1.45). Catalysed by carboxymethylenebutenolidase: 121743722, 121755181, 121805799, 121809334.
2-Chloro-5-methyl-cis-dienelactone <=> 2-Chloro-5-methylmaleylacetate. 2-Chloro-5-methyl-cis-dienelactone + H2O <=> 2-Chloro-5-methylmaleylacetate (R09222, EC 3.1.1.45). Catalysed by carboxymethylenebutenolidase: 121743722, 121755181, 121805799, 121809334.
(R)-Lactate <=> Methylglyoxal. (R)-Lactate <=> Methylglyoxal + H2O (R09796, EC 4.2.1.130). Catalysed by D-lactate dehydratase: 121783305, 121787483.

## Other genes on the map
121755944: probable isoprenylcysteine alpha-carbonyl methylesterase ICMEL2 isoform X1 [K15889; EC 3.1.1.-]
121759575: probable isoprenylcysteine alpha-carbonyl methylesterase ICMEL2 isoform X1 [K15889; EC 3.1.1.-]
121768589: isoprenylcysteine alpha-carbonyl methylesterase ICME-like [K15889; EC 3.1.1.-]
121793885: probable isoprenylcysteine alpha-carbonyl methylesterase ICMEL2 [K15889; EC 3.1.1.-]
121800322: probable isoprenylcysteine alpha-carbonyl methylesterase ICMEL2 [K15889; EC 3.1.1.-]

## Modules complete in this genome
Pentose phosphate pathway (Pentose phosphate cycle) (M00004)
Pentose phosphate pathway, oxidative phase, glucose-6P => ribulose-5P (M00006)
Pentose phosphate pathway, non-oxidative phase, fructose-6P => ribose-5P (M00007)
C4-dicarboxylic acid cycle, phosphoenolpyruvate carboxykinase type (M00170)
C4-dicarboxylic acid cycle, NAD - malic enzyme type (M00171)
C4-dicarboxylic acid cycle, NADP - malic enzyme type (M00172)
Assimilatory nitrate reduction, nitrate => ammonia (M00531)
CAM (Crassulacean acid metabolism), dark (M00168)
Reductive pentose phosphate cycle (Calvin cycle) (M00165)
CAM (Crassulacean acid metabolism), light (M00169)
